# Nitrogen metabolism - Methanothermobacter sp. KEPCO-1
KEGG pathway metk00910
Organism: Methanothermobacter sp. KEPCO-1 (Prokaryotes > Archaea > Methanobacteriota > Methanothermobacter)
Genes are placed on KEGG's reference pathway by orthology. The organism may not use every step.
Only part of this genome's gene assignments is listed here.
Class: Metabolism > Energy metabolism

Reactions
Ammonia => L-Glutamine. ATP + L-Glutamate + Ammonia <=> ADP + Orthophosphate + L-Glutamine (R00253, EC 6.3.1.2). Catalysed by glutamine synthetase: glnA (FVF72_03765).
Hydroxylamine => Ammonia. Ammonia + NAD+ + H2O <=> Hydroxylamine + NADH + H+ (R00143, EC 1.7.99.1). Catalysed by hydroxylamine reductase: hcp (FVF72_04340).
